One subsystem of Path2Models BMID000000140510, a genome-scale metabolic model of Sulfobacillus acidophilus (strain TPY): 13 reactions and 14 genes.
The model assigns no subsystems; reactions are grouped by the KEGG pathway of their KEGG reaction, so a group may be only a fragment of its pathway. Arrows are two-way because the pipeline did not curate directions.

1. Biotinyl-5'-AMP:apo-[carboxylase] ligase (AMP-forming), EC 6.3.4.10, 6.3.4.11, 6.3.4.15, 6.3.4.9
   H(+) + AMP + Holo-[carboxylase] <=> biotinyl-5'-AMP + Apo-[carboxylase]  (intracellular)
   Genes: TPY_0229
   KEGG R05145

2. biotin:CoA ligase (AMP-forming), EC 6.2.1.11, 6.3.4.10, 6.3.4.11, 6.3.4.15, 6.3.4.9
   H(+) + ATP + biotin <=> diphosphate(3-) + biotinyl-5'-AMP  (intracellular)
   Genes: TPY_0229
   KEGG R01074

3. dethiobiotin:sulfur sulfurtransferase, EC 2.8.1.6
   2 H(+) + dethiobiotin(1-) + 2 S-adenosyl-L-methionine + 2 e(-) + a sulfur acceptor <=> biotin + 2 5'-deoxyadenosine + 2 L-methionine zwitterion  (intracellular)
   Genes: TPY_0763 or TPY_3335
   KEGG R01078

4. 7,8-Diaminononanoate:carbon-dioxide cyclo-ligase, EC 6.3.3.3
   3 H(+) + dethiobiotin(1-) + ADP + phosphate <=> 7,8-diaminononanoate cation + CO(2) + ATP  (intracellular)
   Genes: TPY_3336 or MetaCyc_GH78_3330_MONOMER
   KEGG R03182

5. 6-Carboxyhexanoyl-CoA:L-alanine C-carboxyhexanoyltransferase (decarboxylating), EC 2.3.1.47
   H(+) + L-alanine zwitterion + pimeloyl-CoA(5-) <=> 8-amino-7-oxononanoic acid zwitterion + CoA + CO(2)  (intracellular)
   Genes: TPY_2105 or TPY_3338
   KEGG R03210

6. S-Adenosyl-L-methionine:8-amino-7-oxononanoate aminotransferase, EC 2.6.1.62
   8-amino-7-oxononanoic acid zwitterion + S-adenosyl-L-methionine <=> 7,8-diaminononanoate cation + S-adenosyl-4-methylthio-2-oxobutanoate  (intracellular)
   Genes: TPY_3337 or MetaCyc_GH78_3331_MONOMER
   KEGG R03231

7. RXN-11484.c, EC 2.3.1.47
   8-amino-7-oxononanoic acid zwitterion + CO(2) + holo-[acyl-carrier protein] <=> Pimelyl-[acyl-carrier protein] + L-alanine zwitterion  (intracellular)
   Genes: TPY_2105 or TPY_3338
   KEGG R10124

8. glutaryl-[acp]-methyl-ester:malonyl-[acyl-carrier protein] C-acyltransferase (decarboxylating), EC 2.3.1.179, 2.3.1.41
   CO(2) + holo-[acyl-carrier protein] + 3-Ketopimeloyl-[acp] methyl ester <=> carboxyacetyl-[acyl-carrier protein] + Glutaryl-[acp] methyl ester  (intracellular)
   Genes: TPY_1219
   KEGG R10119

9. glutaryl-[acp]-methyl-ester:NADP+ oxidoreductase, EC 1.3.1.10
   H(+) + NADPH + Enoylglutaryl-[acp] methyl ester <=> NADP(+) + Glutaryl-[acp] methyl ester  (intracellular)
   Genes: TPY_3552
   KEGG R10118

10. 3-hydroxyglutaryl-[acp]-methyl-ester:NADP+ oxidoreductase, EC 1.1.1.100
   H(+) + NADPH + 3-Ketoglutaryl-[acp] methyl ester <=> NADP(+) + 3-Hydroxyglutaryl-[acp] methyl ester  (intracellular)
   Genes: TPY_1217 or TPY_1593 or TPY_1836
   KEGG R10116

11. 3-hydroxypimeloyl-[acp]-methyl-ester:NADP+ oxidoreductase, EC 1.1.1.100
   H(+) + NADPH + 3-Ketopimeloyl-[acp] methyl ester <=> NADP(+) + 3-Hydroxypimeloyl-[acp] methyl ester  (intracellular)
   Genes: TPY_1217 or TPY_1593 or TPY_1836
   KEGG R10120

12. pimelyl-[acyl-carrier protein]-methyl-ester:NADP+ oxidoreductase, EC 1.3.1.10
   H(+) + NADPH + Enoylpimeloyl-[acp] methyl ester <=> Pimelyl-[acyl-carrier protein] methyl ester + NADP(+)  (intracellular)
   Genes: TPY_3552
   KEGG R10122

13. malonyl-[acyl-carrier protein]-methyl-ester:malonyl-[acyl-carrier protein] C-acyltransferase, EC 2.3.1.179, 2.3.1.41
   CO(2) + holo-[acyl-carrier protein] + 3-Ketoglutaryl-[acp] methyl ester <=> carboxyacetyl-[acyl-carrier protein] + Malonyl-[acp] methyl ester  (intracellular)
   Genes: TPY_1219
   KEGG R10115

Subsystem: Biotin metabolism